Fatty acid degradation in Thermofilum pendens (strain Hrk 5)
Subsystem of Path2Models BMID000000141840, a genome-scale metabolic model of Thermofilum pendens (strain Hrk 5). It holds 3 reactions and 5 genes.
The model assigns no subsystems; reactions are grouped by the KEGG pathway of their KEGG reaction, so a group may be only a fragment of its pathway. Arrows are two-way because the pipeline did not curate directions.

1. butanoyl-CoA:acetyl-CoA C-butanoyltransferase (MNXR343_i), EC 2.3.1.155, 2.3.1.16, 2.3.1.9
   CoA + 3-oxohexanoyl-CoA ⇌ acetyl-CoA(4-) + butanoyl-CoA  (intracellular)
   Genes: TPEN_RS03960 [Tpen_0765]
   KEGG R01177

2. Acetyl-CoA:acetyl-CoA C-acetyltransferase (MNXR341_i), EC 2.3.1.16, 2.3.1.9
   CoA + acetoacetyl-CoA(4-) ⇌ 2 acetyl-CoA(4-)  (intracellular)
   Genes: TPEN_RS03960 [Tpen_0765]
   KEGG R00238

3. primary_alcohol:NAD+ oxidoreductase (MNXR5765_i), EC 1.1.1.1, 1.1.1.71
   H(+) + NADH(2-) + aldehyde ⇌ NAD(+) + a primary alcohol  (intracellular)
   Genes: TPEN_RS05190 [Tpen_1006] or TPEN_RS07760 [Tpen_1516] or MetaCyc_GHSG_872_MONOMER or MetaCyc_GHSG_1572_MONOMER
   KEGG R00623, R07326